Fatty acid biosynthesis in an organism or community that the file does not name
Subsystem of 1496.2357.PATRIC.KEGGprot.bhi (csbl/cdifficile_diet_interactions), a genome-scale metabolic model of an organism or community that the file does not name. It holds 22 reactions and 15 genes.
The model file names no subsystems; reactions are grouped by the subsystem or pathway that their identifiers have in BiGG, VMH, KEGG or MetaCyc, so a group may be only a fragment of its pathway.
Gene identifiers with a prefix, such as ipo:Ilyop_2170, appear to be sequence matches in KEGG and can belong to other species.

reaction | equation | compartment | EC | gene rule | PMID
rxn37337_c: Acyl-Coenzyme A Ligase | Palmitate + ATP + CoA => Palmitoyl-CoA + PPi + AMP + H+ | cytosol | 6.2.1.3 | ipo:Ilyop_2170 or bgm:CAL15_20670 or csr:Cspa_c50310 or cdy:F3K33_18190 | -
rxn38011_c: ACCOACr | ATP + Acetyl-CoA + H2CO3 => Malonyl-CoA + ADP + Phosphate + H+ | cytosol | 6.4.1.2 | cdf:CD630_19370 or cdf:CD630_19380 or cdf:CD630_19390 or cdf:CD630_19360 | -
rxn38489_c: 3-Oxo-Dodecanoyl-[Acyl-Carrier Protein] Reductase | D-3-Hydroxydodecanoyl-[acp] + NADP <=> 3-oxododecanoyl-acp + NADPH | cytosol | 1.1.1.100, 2.3.1.85, 2.3.1.86 | dwd:DSCW_59070 or cdf:CD630_25770 or cdf:CD630_11820 or bhy:BHWA1_00910 | -
rxn38487_c: 3-oxo-dodecanoyl-[acyl-carrier protein] synthase | Decanoyl-ACP + Malonyl-acyl-carrierprotein- <=> CO2 + 3-oxododecanoyl-acp + ACP | cytosol | 2.3.1.179, 2.3.1.180, 2.3.1.41 | cdf:CD630_11840 | -
rxn38482_c: 3-oxo-hexanoyl-[acyl-carrier protein] synthase | Butyryl-ACP + Malonyl-acyl-carrierprotein- <=> CO2 + 3-Oxohexanoyl-[acp] + ACP | cytosol | 2.3.1.179, 2.3.1.180, 2.3.1.41 | cdf:CD630_11840 | -
rxn38484_c: 3-Hydroxyhexanoyl-[Acyl-Carrier Protein] Reductase | D-3-Hydroxyhexanoyl-[acp] + NADP <=> 3-Oxohexanoyl-[acp] + NADPH | cytosol | 1.1.1.100, 2.3.1.85, 2.3.1.86 | dwd:DSCW_59070 or cdf:CD630_25770 or cdf:CD630_11820 or bhy:BHWA1_00910 | -
rxn38486_c: 3-oxo-decanoyl-[acyl-carrier protein] synthase | Octanoyl-ACP + Malonyl-acyl-carrierprotein- <=> 3-oxodecanoyl-acp + CO2 + ACP | cytosol | 2.3.1.179, 2.3.1.180, 2.3.1.41 | cdf:CD630_11840 | -
rxn38490_c: Beta-Ketoacyl-Acp Synthetase | Dodecanoyl-ACP + Malonyl-acyl-carrierprotein- <=> CO2 + 3-oxotetradecanoyl-acp + ACP | cytosol | 2.3.1.179, 2.3.1.180, 2.3.1.41 | cdf:CD630_11840 | -
rxn38492_c: 3-Oxo-Meristoyl-[Acyl-Carrier Protein] Reductase | HMA + NADP <=> 3-oxotetradecanoyl-acp + NADPH | cytosol | 1.1.1.100, 2.3.1.85, 2.3.1.86 | dwd:DSCW_59070 or cdf:CD630_25770 or cdf:CD630_11820 or bhy:BHWA1_00910 | -
rxn38485_c: 3-oxo-octanoyl-[acyl-carrier protein] synthase | Hexanoyl-ACP + H+ + Malonyl-acyl-carrierprotein- <=> 3-oxooctanoyl-acp + CO2 + ACP | cytosol | 2.3.1.179, 2.3.1.180, 2.3.1.41 | cdf:CD630_11840 | -
rxn37965_c: Acetoacetyl-[Acyl-Carrier Protein] Synthase | Acetyl-ACP + Malonyl-acyl-carrierprotein- <=> Acetoacetyl-ACP + CO2 + ACP | cytosol | 2.3.1.179, 2.3.1.180, 2.3.1.41 | cdf:CD630_11840 | -
rxn30096_c: 3-Oxoacyl-[Acyl-Carrier-Protein] Synthase Homolog | hexadecanoyl-acp + H+ + Malonyl-acyl-carrierprotein- <=> 3-Oxostearoyl-[acp] + CO2 + ACP | cytosol | 2.3.1.-, 2.3.1.179, 2.3.1.41 | cdf:CD630_11840 | -
rxn25749_c: Trans Dodec-2-Enoyl-[Acp] Reductase | NAD + Dodecanoyl-ACP <=> (2E)-Dodecenoyl-[acp] + NADH + 2 H+ | cytosol | 1.3.1.9, 2.3.1.86 | cdf:CD630_11800 | -
rxn31325_c: Fatty-Acid Synthase | D-3-Hydroxydodecanoyl-[acp] <=> H2O + (2E)-Dodecenoyl-[acp] | cytosol | 2.3.1.85, 2.3.1.86, 4.2.1.58 | cdf:CD630_01280 | -
rxn25746_c: Trans Oct-2-Enoyl-[Acp] Reductase | NAD + Octanoyl-ACP <=> (2E)-Octenoyl-[acp] + NADH + H+ | cytosol | 1.3.1.9, 2.3.1.86 | cdf:CD630_11800 | -
rxn31323_c: Fatty-Acid Synthase | (R)-3-Hydroxyoctanoyl-[acyl-carrier protein] <=> H2O + (2E)-Octenoyl-[acp] | cytosol | 2.3.1.85, 2.3.1.86, 4.2.1.58 | cdf:CD630_01280 | -
rxn25745_c: Trans Hex-2-Enoyl-[Acp]-Reductase | NAD + Hexanoyl-ACP <=> (2E)-Hexenoyl-[acp] + NADH + H+ | cytosol | 1.3.1.9, 2.3.1.86 | cdf:CD630_11800 | -
rxn31322_c: Fatty-Acid Synthase | D-3-Hydroxyhexanoyl-[acp] <=> H2O + (2E)-Hexenoyl-[acp] | cytosol | 2.3.1.85, 2.3.1.86, 4.2.1.58 | cdf:CD630_01280 | -
rxn31324_c: Fatty-Acid Synthase | (R)-3-Hydroxydecanoyl-[acyl-carrier protein] <=> (2E)-Decenoyl-[acp] + H2O + H+ | cytosol | 2.3.1.85, 2.3.1.86, 4.2.1.58 | cdf:CD630_01280 | -
rxn31321_c: Crotonoyl-[Acyl-Carrier-Protein] Hydratase | (R)-3-Hydroxybutanoyl-[acyl-carrier protein] <=> But-2-enoyl-[acyl-carrier protein] + H2O | cytosol | 4.2.1.58 | cdf:CD630_01280 | -
rxn31326_c: Fatty-Acid Synthase | HMA <=> (2E)-Tetradecenoyl-[acp] + H2O | cytosol | 2.3.1.85, 2.3.1.86, 4.2.1.59 | cdf:CD630_01280 | -
rxn31327_c: Fatty-Acid Synthase | R-3-hydroxypalmitoyl-acyl-carrierprotein- + 2 H+ <=> (2E)-Hexadecenoyl-[acp] + H2O | cytosol | 2.3.1.85, 2.3.1.86, 4.2.1.61 | cdf:CD630_01280 | -

Genes: ipo:Ilyop_2170, bgm:CAL15_20670, csr:Cspa_c50310, cdy:F3K33_18190, cdf:CD630_19370, cdf:CD630_19380, cdf:CD630_19390, cdf:CD630_19360, dwd:DSCW_59070, cdf:CD630_25770, cdf:CD630_11820, bhy:BHWA1_00910, cdf:CD630_11840, cdf:CD630_11800, cdf:CD630_01280